Organism: Homo sapiens

Associated metabolites:
PA(20:5(5Z,8Z,11Z,14Z,16E)-OH(18)/24:1(15Z)); PA(20:5(5Z,8Z,11Z,14Z,16E)-OH(18)/2:0); PA(20:5(5Z,8Z,11Z,14Z,16E)-OH(18)/8:0); PA(20:5(5Z,8Z,11Z,14Z,16E)-OH(18)/a-13:0); PA(20:5(5Z,8Z,11Z,14Z,16E)-OH(18)/a-15:0); PA(20:5(5Z,8Z,11Z,14Z,16E)-OH(18)/a-17:0); PA(20:5(5Z,8Z,11Z,14Z,16E)-OH(18)/a-21:0); PA(20:5(5Z,8Z,11Z,14Z,16E)-OH(18)/a-25:0); PA(20:5(5Z,8Z,11Z,14Z,16E)-OH(18)/i-12:0); PA(20:5(5Z,8Z,11Z,14Z,16E)-OH(18)/i-13:0); PA(20:5(5Z,8Z,11Z,14Z,16E)-OH(18)/i-14:0); PA(20:5(5Z,8Z,11Z,14Z,16E)-OH(18)/i-15:0); PA(20:5(5Z,8Z,11Z,14Z,16E)-OH(18)/i-16:0); PA(20:5(5Z,8Z,11Z,14Z,16E)-OH(18)/i-17:0); PA(20:5(5Z,8Z,11Z,14Z,16E)-OH(18)/i-18:0); PA(20:5(5Z,8Z,11Z,14Z,16E)-OH(18)/i-19:0); PA(20:5(5Z,8Z,11Z,14Z,16E)-OH(18)/i-20:0); PA(20:5(5Z,8Z,11Z,14Z,16E)-OH(18)/i-21:0); PA(20:5(5Z,8Z,11Z,14Z,16E)-OH(18)/i-22:0); PA(20:5(5Z,8Z,11Z,14Z,16E)-OH(18)/i-24:0); PA(20:5(5Z,8Z,11Z,14Z,16E)-OH(18)/P-16:0); PA(20:5(5Z,8Z,11Z,14Z,16E)-OH(18R)/10:0); PA(20:5(5Z,8Z,11Z,14Z,16E)-OH(18R)/12:0); PA(20:5(5Z,8Z,11Z,14Z,16E)-OH(18R)/13:0); PA(20:5(5Z,8Z,11Z,14Z,16E)-OH(18R)/14:0); PA(20:5(5Z,8Z,11Z,14Z,16E)-OH(18R)/14:1(9Z)); PA(20:5(5Z,8Z,11Z,14Z,16E)-OH(18R)/15:0); PA(20:5(5Z,8Z,11Z,14Z,16E)-OH(18R)/16:0); PA(20:5(5Z,8Z,11Z,14Z,16E)-OH(18R)/16:1(9Z)); PA(20:5(5Z,8Z,11Z,14Z,16E)-OH(18R)/17:0); PA(20:5(5Z,8Z,11Z,14Z,16E)-OH(18R)/18:0); PA(20:5(5Z,8Z,11Z,14Z,16E)-OH(18R)/18:1(11Z)); PA(20:5(5Z,8Z,11Z,14Z,16E)-OH(18R)/18:1(9Z)); PA(20:5(5Z,8Z,11Z,14Z,16E)-OH(18R)/18:2(9Z,11Z)); PA(20:5(5Z,8Z,11Z,14Z,16E)-OH(18R)/18:2(9Z,12Z)); PA(20:5(5Z,8Z,11Z,14Z,16E)-OH(18R)/18:3(6Z,9Z,12Z)); PA(20:5(5Z,8Z,11Z,14Z,16E)-OH(18R)/18:3(9Z,12Z,15Z)); PA(20:5(5Z,8Z,11Z,14Z,16E)-OH(18R)/18:4(6Z,9Z,12Z,15Z)); PA(20:5(5Z,8Z,11Z,14Z,16E)-OH(18R)/19:0); PA(20:5(5Z,8Z,11Z,14Z,16E)-OH(18R)/19:2(10Z,13Z)); PA(20:5(5Z,8Z,11Z,14Z,16E)-OH(18R)/20:0); PA(20:5(5Z,8Z,11Z,14Z,16E)-OH(18R)/20:1(11Z)); PA(20:5(5Z,8Z,11Z,14Z,16E)-OH(18R)/20:2(11Z,14Z)); PA(20:5(5Z,8Z,11Z,14Z,16E)-OH(18R)/20:3(5Z,8Z,11Z)); PA(20:5(5Z,8Z,11Z,14Z,16E)-OH(18R)/20:3(8Z,11Z,14Z)); PA(20:5(5Z,8Z,11Z,14Z,16E)-OH(18R)/20:4(5Z,8Z,11Z,14Z)); PA(20:5(5Z,8Z,11Z,14Z,16E)-OH(18R)/20:4(8Z,11Z,14Z,17Z)); PA(20:5(5Z,8Z,11Z,14Z,16E)-OH(18R)/20:5(5Z,8Z,11Z,14Z,17Z)); PA(20:5(5Z,8Z,11Z,14Z,16E)-OH(18R)/21:0); PA(20:5(5Z,8Z,11Z,14Z,16E)-OH(18R)/22:0); PA(20:5(5Z,8Z,11Z,14Z,16E)-OH(18R)/22:1(13Z)); PA(20:5(5Z,8Z,11Z,14Z,16E)-OH(18R)/22:2(13Z,16Z)); PA(20:5(5Z,8Z,11Z,14Z,16E)-OH(18R)/22:4(7Z,10Z,13Z,16Z)); PA(20:5(5Z,8Z,11Z,14Z,16E)-OH(18R)/22:5(4Z,7Z,10Z,13Z,16Z)); PA(20:5(5Z,8Z,11Z,14Z,16E)-OH(18R)/22:5(7Z,10Z,13Z,16Z,19Z)); PA(20:5(5Z,8Z,11Z,14Z,16E)-OH(18R)/22:6(4Z,7Z,10Z,13Z,16Z,19Z)); PA(20:5(5Z,8Z,11Z,14Z,16E)-OH(18R)/24:0); PA(20:5(5Z,8Z,11Z,14Z,16E)-OH(18R)/24:1(15Z)); PA(20:5(5Z,8Z,11Z,14Z,16E)-OH(18R)/2:0); PA(20:5(5Z,8Z,11Z,14Z,16E)-OH(18R)/8:0); PA(20:5(5Z,8Z,11Z,14Z,16E)-OH(18R)/a-13:0); PA(20:5(5Z,8Z,11Z,14Z,16E)-OH(18R)/a-15:0); PA(20:5(5Z,8Z,11Z,14Z,16E)-OH(18R)/a-17:0); PA(20:5(5Z,8Z,11Z,14Z,16E)-OH(18R)/a-21:0); PA(20:5(5Z,8Z,11Z,14Z,16E)-OH(18R)/a-25:0); PA(20:5(5Z,8Z,11Z,14Z,16E)-OH(18R)/i-12:0); PA(20:5(5Z,8Z,11Z,14Z,16E)-OH(18R)/i-13:0); PA(20:5(5Z,8Z,11Z,14Z,16E)-OH(18R)/i-14:0); PA(20:5(5Z,8Z,11Z,14Z,16E)-OH(18R)/i-15:0); PA(20:5(5Z,8Z,11Z,14Z,16E)-OH(18R)/i-16:0); PA(20:5(5Z,8Z,11Z,14Z,16E)-OH(18R)/i-17:0); PA(20:5(5Z,8Z,11Z,14Z,16E)-OH(18R)/i-18:0); PA(20:5(5Z,8Z,11Z,14Z,16E)-OH(18R)/i-19:0); PA(20:5(5Z,8Z,11Z,14Z,16E)-OH(18R)/i-20:0); PA(20:5(5Z,8Z,11Z,14Z,16E)-OH(18R)/i-21:0); PA(20:5(5Z,8Z,11Z,14Z,16E)-OH(18R)/i-22:0); PA(20:5(5Z,8Z,11Z,14Z,16E)-OH(18R)/i-24:0); PA(20:5(5Z,8Z,11Z,14Z,16E)-OH(18R)/P-16:0); PA(20:5(5Z,8Z,11Z,14Z,17Z)/14:0); PA(20:5(5Z,8Z,11Z,14Z,17Z)/14:1(9Z)); PA(20:5(5Z,8Z,11Z,14Z,17Z)/15:0); PA(20:5(5Z,8Z,11Z,14Z,17Z)/16:0); PA(20:5(5Z,8Z,11Z,14Z,17Z)/16:1(9Z)); PA(20:5(5Z,8Z,11Z,14Z,17Z)/18:0); PA(20:5(5Z,8Z,11Z,14Z,17Z)/18:1(11Z)); PA(20:5(5Z,8Z,11Z,14Z,17Z)/18:1(12Z)-2OH(9,10)); PA(20:5(5Z,8Z,11Z,14Z,17Z)/18:1(12Z)-O(9S,10R)); PA(20:5(5Z,8Z,11Z,14Z,17Z)/18:1(9Z)); PA(20:5(5Z,8Z,11Z,14Z,17Z)/18:1(9Z)-O(12,13)); PA(20:5(5Z,8Z,11Z,14Z,17Z)/18:2(10E,12Z)+=O(9)); PA(20:5(5Z,8Z,11Z,14Z,17Z)/18:2(9Z,11E)+=O(13)); PA(20:5(5Z,8Z,11Z,14Z,17Z)/18:2(9Z,12Z)); PA(20:5(5Z,8Z,11Z,14Z,17Z)/18:3(10,12,15)-OH(9)); PA(20:5(5Z,8Z,11Z,14Z,17Z)/18:3(6Z,9Z,12Z)); PA(20:5(5Z,8Z,11Z,14Z,17Z)/18:3(9,11,15)-OH(13)); PA(20:5(5Z,8Z,11Z,14Z,17Z)/18:3(9Z,12Z,15Z)); PA(20:5(5Z,8Z,11Z,14Z,17Z)/18:4(6Z,9Z,12Z,15Z)); PA(20:5(5Z,8Z,11Z,14Z,17Z)/20:0); PA(20:5(5Z,8Z,11Z,14Z,17Z)/20:1(11Z)); PA(20:5(5Z,8Z,11Z,14Z,17Z)/20:2(11Z,14Z)); PA(20:5(5Z,8Z,11Z,14Z,17Z)/20:3(5Z,11Z,14Z)-O(8,9)); PA(20:5(5Z,8Z,11Z,14Z,17Z)/20:3(5Z,8Z,11Z)); PA(20:5(5Z,8Z,11Z,14Z,17Z)/20:3(5Z,8Z,11Z)-O(14R,15S)); PA(20:5(5Z,8Z,11Z,14Z,17Z)/20:3(5Z,8Z,14Z)-O(11S,12R)); PA(20:5(5Z,8Z,11Z,14Z,17Z)/20:3(6,8,11)-OH(5)); PA(20:5(5Z,8Z,11Z,14Z,17Z)/20:3(8Z,11Z,14Z)); PA(20:5(5Z,8Z,11Z,14Z,17Z)/20:3(8Z,11Z,14Z)-2OH(5,6)); PA(20:5(5Z,8Z,11Z,14Z,17Z)/20:3(8Z,11Z,14Z)-O(5,6)); PA(20:5(5Z,8Z,11Z,14Z,17Z)/20:4(5E,8Z,12Z,14Z)-OH(11R)); PA(20:5(5Z,8Z,11Z,14Z,17Z)/20:4(5Z,7E,11Z,14Z)-OH(9)); PA(20:5(5Z,8Z,11Z,14Z,17Z)/20:4(5Z,8Z,10E,14Z)-OH(12S)); PA(20:5(5Z,8Z,11Z,14Z,17Z)/20:4(5Z,8Z,11Z,13E)+=O(15)); PA(20:5(5Z,8Z,11Z,14Z,17Z)/20:4(5Z,8Z,11Z,13E)-OH(15S)); PA(20:5(5Z,8Z,11Z,14Z,17Z)/20:4(5Z,8Z,11Z,14Z)); PA(20:5(5Z,8Z,11Z,14Z,17Z)/20:4(5Z,8Z,11Z,14Z)-OH(16R)); PA(20:5(5Z,8Z,11Z,14Z,17Z)/20:4(5Z,8Z,11Z,14Z)-OH(17)); PA(20:5(5Z,8Z,11Z,14Z,17Z)/20:4(5Z,8Z,11Z,14Z)-OH(18R)); PA(20:5(5Z,8Z,11Z,14Z,17Z)/20:4(5Z,8Z,11Z,14Z)-OH(19S)); PA(20:5(5Z,8Z,11Z,14Z,17Z)/20:4(5Z,8Z,11Z,14Z)-OH(20)); PA(20:5(5Z,8Z,11Z,14Z,17Z)/20:4(6E,8Z,11Z,13E)-2OH(5S,15S)); PA(20:5(5Z,8Z,11Z,14Z,17Z)/20:4(6E,8Z,11Z,14Z)+=O(5)); PA(20:5(5Z,8Z,11Z,14Z,17Z)/20:4(6E,8Z,11Z,14Z)-OH(5S)); PA(20:5(5Z,8Z,11Z,14Z,17Z)/20:4(6Z,8E,10E,14Z)-2OH(5S,12R)); PA(20:5(5Z,8Z,11Z,14Z,17Z)/20:4(7E,9E,11Z,13E)-3OH(5S,6R,15S)); PA(20:5(5Z,8Z,11Z,14Z,17Z)/20:4(8Z,11Z,14Z,17Z)); PA(20:5(5Z,8Z,11Z,14Z,17Z)/20:4(8Z,11Z,14Z,17Z)-2OH(5S,6R)); PA(20:5(5Z,8Z,11Z,14Z,17Z)/20:5(5Z,8Z,10E,14Z,17Z)-OH(12)); PA(20:5(5Z,8Z,11Z,14Z,17Z)/20:5(5Z,8Z,11Z,14Z,16E)-OH(18)); PA(20:5(5Z,8Z,11Z,14Z,17Z)/20:5(5Z,8Z,11Z,14Z,16E)-OH(18R)); PA(20:5(5Z,8Z,11Z,14Z,17Z)/20:5(5Z,8Z,11Z,14Z,17Z)); PA(20:5(5Z,8Z,11Z,14Z,17Z)/20:5(6E,8Z,11Z,14Z,17Z)-OH(5)); PA(20:5(5Z,8Z,11Z,14Z,17Z)/20:5(7Z,9Z,11E,13E,17Z)-3OH(5,6,15)); PA(20:5(5Z,8Z,11Z,14Z,17Z)/22:0); PA(20:5(5Z,8Z,11Z,14Z,17Z)/22:1(13Z)); PA(20:5(5Z,8Z,11Z,14Z,17Z)/22:2(13Z,16Z)); PA(20:5(5Z,8Z,11Z,14Z,17Z)/22:4(7Z,10Z,13Z,16Z)); PA(20:5(5Z,8Z,11Z,14Z,17Z)/22:5(4Z,7Z,10Z,13Z,16Z)); PA(20:5(5Z,8Z,11Z,14Z,17Z)/22:5(4Z,7Z,10Z,13Z,19Z)-O(16,17)); PA(20:5(5Z,8Z,11Z,14Z,17Z)/22:5(7Z,10Z,13Z,16Z,19Z)); PA(20:5(5Z,8Z,11Z,14Z,17Z)/22:6(4Z,7Z,10Z,12E,16Z,19Z)-OH(14)); PA(20:5(5Z,8Z,11Z,14Z,17Z)/22:6(4Z,7Z,10Z,13E,15E,19Z)-OH(17)); PA(20:5(5Z,8Z,11Z,14Z,17Z)/22:6(4Z,7Z,10Z,13Z,16Z,19Z)); PA(20:5(5Z,8Z,11Z,14Z,17Z)/22:6(4Z,7Z,11E,13Z,15E,19Z)-2OH(10S,17)); PA(20:5(5Z,8Z,11Z,14Z,17Z)/22:6(4Z,8Z,10Z,13Z,16Z,19Z)-OH(7)); PA(20:5(5Z,8Z,11Z,14Z,17Z)/22:6(5Z,7Z,10Z,13Z,16Z,19Z)-OH(4)); PA(20:5(5Z,8Z,11Z,14Z,17Z)/22:6(5Z,8E,10Z,13Z,15E,19Z)-2OH(7S, 17S)); PA(20:5(5Z,8Z,11Z,14Z,17Z)/24:0); PA(20:5(5Z,8Z,11Z,14Z,17Z)/24:1(15Z)); PA(20:5(5Z,8Z,11Z,14Z,17Z)/5-iso PGF2VI); PA(20:5(5Z,8Z,11Z,14Z,17Z)/6 keto-PGF1alpha); PA(20:5(5Z,8Z,11Z,14Z,17Z)/LTE4); PA(20:5(5Z,8Z,11Z,14Z,17Z)/PGD1); PA(20:5(5Z,8Z,11Z,14Z,17Z)/PGD2); PA(20:5(5Z,8Z,11Z,14Z,17Z)/PGE1); PA(20:5(5Z,8Z,11Z,14Z,17Z)/PGE2); PA(20:5(5Z,8Z,11Z,14Z,17Z)/PGF1alpha); PA(20:5(5Z,8Z,11Z,14Z,17Z)/PGF2alpha); PA(20:5(5Z,8Z,11Z,14Z,17Z)/PGJ2); PA(20:5(5Z,8Z,11Z,14Z,17Z)/TXB2); PA(20:5(6E,8Z,11Z,14Z,17Z)-OH(5)/10:0); PA(20:5(6E,8Z,11Z,14Z,17Z)-OH(5)/12:0); PA(20:5(6E,8Z,11Z,14Z,17Z)-OH(5)/13:0); PA(20:5(6E,8Z,11Z,14Z,17Z)-OH(5)/14:0); PA(20:5(6E,8Z,11Z,14Z,17Z)-OH(5)/14:1(9Z)); PA(20:5(6E,8Z,11Z,14Z,17Z)-OH(5)/15:0); PA(20:5(6E,8Z,11Z,14Z,17Z)-OH(5)/16:0); PA(20:5(6E,8Z,11Z,14Z,17Z)-OH(5)/16:1(9Z)); PA(20:5(6E,8Z,11Z,14Z,17Z)-OH(5)/17:0); PA(20:5(6E,8Z,11Z,14Z,17Z)-OH(5)/18:0); PA(20:5(6E,8Z,11Z,14Z,17Z)-OH(5)/18:1(11Z)); PA(20:5(6E,8Z,11Z,14Z,17Z)-OH(5)/18:1(9Z)); PA(20:5(6E,8Z,11Z,14Z,17Z)-OH(5)/18:2(9Z,11Z)); PA(20:5(6E,8Z,11Z,14Z,17Z)-OH(5)/18:2(9Z,12Z)); PA(20:5(6E,8Z,11Z,14Z,17Z)-OH(5)/18:3(6Z,9Z,12Z)); PA(20:5(6E,8Z,11Z,14Z,17Z)-OH(5)/18:3(9Z,12Z,15Z)); PA(20:5(6E,8Z,11Z,14Z,17Z)-OH(5)/18:4(6Z,9Z,12Z,15Z)); PA(20:5(6E,8Z,11Z,14Z,17Z)-OH(5)/19:0); PA(20:5(6E,8Z,11Z,14Z,17Z)-OH(5)/19:2(10Z,13Z)); PA(20:5(6E,8Z,11Z,14Z,17Z)-OH(5)/20:0); PA(20:5(6E,8Z,11Z,14Z,17Z)-OH(5)/20:1(11Z)); PA(20:5(6E,8Z,11Z,14Z,17Z)-OH(5)/20:2(11Z,14Z)); PA(20:5(6E,8Z,11Z,14Z,17Z)-OH(5)/20:3(5Z,8Z,11Z)); PA(20:5(6E,8Z,11Z,14Z,17Z)-OH(5)/20:3(8Z,11Z,14Z)); PA(20:5(6E,8Z,11Z,14Z,17Z)-OH(5)/20:4(5Z,8Z,11Z,14Z)); PA(20:5(6E,8Z,11Z,14Z,17Z)-OH(5)/20:4(8Z,11Z,14Z,17Z)); PA(20:5(6E,8Z,11Z,14Z,17Z)-OH(5)/20:5(5Z,8Z,11Z,14Z,17Z)); PA(20:5(6E,8Z,11Z,14Z,17Z)-OH(5)/21:0); PA(20:5(6E,8Z,11Z,14Z,17Z)-OH(5)/22:0); PA(20:5(6E,8Z,11Z,14Z,17Z)-OH(5)/22:1(13Z)); PA(20:5(6E,8Z,11Z,14Z,17Z)-OH(5)/22:2(13Z,16Z)); PA(20:5(6E,8Z,11Z,14Z,17Z)-OH(5)/22:4(7Z,10Z,13Z,16Z)); PA(20:5(6E,8Z,11Z,14Z,17Z)-OH(5)/22:5(4Z,7Z,10Z,13Z,16Z)); PA(20:5(6E,8Z,11Z,14Z,17Z)-OH(5)/22:5(7Z,10Z,13Z,16Z,19Z)); PA(20:5(6E,8Z,11Z,14Z,17Z)-OH(5)/22:6(4Z,7Z,10Z,13Z,16Z,19Z)); PA(20:5(6E,8Z,11Z,14Z,17Z)-OH(5)/24:0); PA(20:5(6E,8Z,11Z,14Z,17Z)-OH(5)/24:1(15Z)); PA(20:5(6E,8Z,11Z,14Z,17Z)-OH(5)/2:0); PA(20:5(6E,8Z,11Z,14Z,17Z)-OH(5)/8:0); PA(20:5(6E,8Z,11Z,14Z,17Z)-OH(5)/a-13:0); PA(20:5(6E,8Z,11Z,14Z,17Z)-OH(5)/a-15:0); PA(20:5(6E,8Z,11Z,14Z,17Z)-OH(5)/a-17:0); PA(20:5(6E,8Z,11Z,14Z,17Z)-OH(5)/a-21:0); PA(20:5(6E,8Z,11Z,14Z,17Z)-OH(5)/a-25:0); PA(20:5(6E,8Z,11Z,14Z,17Z)-OH(5)/i-12:0); PA(20:5(6E,8Z,11Z,14Z,17Z)-OH(5)/i-13:0); PA(20:5(6E,8Z,11Z,14Z,17Z)-OH(5)/i-14:0); PA(20:5(6E,8Z,11Z,14Z,17Z)-OH(5)/i-15:0); PA(20:5(6E,8Z,11Z,14Z,17Z)-OH(5)/i-16:0); PA(20:5(6E,8Z,11Z,14Z,17Z)-OH(5)/i-17:0); PA(20:5(6E,8Z,11Z,14Z,17Z)-OH(5)/i-18:0); PA(20:5(6E,8Z,11Z,14Z,17Z)-OH(5)/i-19:0); PA(20:5(6E,8Z,11Z,14Z,17Z)-OH(5)/i-20:0); PA(20:5(6E,8Z,11Z,14Z,17Z)-OH(5)/i-21:0); PA(20:5(6E,8Z,11Z,14Z,17Z)-OH(5)/i-22:0); PA(20:5(6E,8Z,11Z,14Z,17Z)-OH(5)/i-24:0); PA(20:5(6E,8Z,11Z,14Z,17Z)-OH(5)/P-16:0); PA(20:5(7Z,9Z,11E,13E,17Z)-3OH(5,6,15)/10:0); PA(20:5(7Z,9Z,11E,13E,17Z)-3OH(5,6,15)/12:0); PA(20:5(7Z,9Z,11E,13E,17Z)-3OH(5,6,15)/13:0); PA(20:5(7Z,9Z,11E,13E,17Z)-3OH(5,6,15)/14:0); PA(20:5(7Z,9Z,11E,13E,17Z)-3OH(5,6,15)/14:1(9Z)); PA(20:5(7Z,9Z,11E,13E,17Z)-3OH(5,6,15)/15:0); PA(20:5(7Z,9Z,11E,13E,17Z)-3OH(5,6,15)/16:0); PA(20:5(7Z,9Z,11E,13E,17Z)-3OH(5,6,15)/16:1(9Z)); PA(20:5(7Z,9Z,11E,13E,17Z)-3OH(5,6,15)/17:0); PA(20:5(7Z,9Z,11E,13E,17Z)-3OH(5,6,15)/18:0); PA(20:5(7Z,9Z,11E,13E,17Z)-3OH(5,6,15)/18:1(11Z)); PA(20:5(7Z,9Z,11E,13E,17Z)-3OH(5,6,15)/18:1(9Z)); PA(20:5(7Z,9Z,11E,13E,17Z)-3OH(5,6,15)/18:2(9Z,11Z)); PA(20:5(7Z,9Z,11E,13E,17Z)-3OH(5,6,15)/18:2(9Z,12Z)); PA(20:5(7Z,9Z,11E,13E,17Z)-3OH(5,6,15)/18:3(6Z,9Z,12Z)); PA(20:5(7Z,9Z,11E,13E,17Z)-3OH(5,6,15)/18:3(9Z,12Z,15Z)); PA(20:5(7Z,9Z,11E,13E,17Z)-3OH(5,6,15)/18:4(6Z,9Z,12Z,15Z)); PA(20:5(7Z,9Z,11E,13E,17Z)-3OH(5,6,15)/19:0); PA(20:5(7Z,9Z,11E,13E,17Z)-3OH(5,6,15)/19:2(10Z,13Z)); PA(20:5(7Z,9Z,11E,13E,17Z)-3OH(5,6,15)/20:0); PA(20:5(7Z,9Z,11E,13E,17Z)-3OH(5,6,15)/20:1(11Z)); PA(20:5(7Z,9Z,11E,13E,17Z)-3OH(5,6,15)/20:2(11Z,14Z)); PA(20:5(7Z,9Z,11E,13E,17Z)-3OH(5,6,15)/20:3(5Z,8Z,11Z)); PA(20:5(7Z,9Z,11E,13E,17Z)-3OH(5,6,15)/20:3(8Z,11Z,14Z)); PA(20:5(7Z,9Z,11E,13E,17Z)-3OH(5,6,15)/20:4(5Z,8Z,11Z,14Z)); PA(20:5(7Z,9Z,11E,13E,17Z)-3OH(5,6,15)/20:4(8Z,11Z,14Z,17Z)); PA(20:5(7Z,9Z,11E,13E,17Z)-3OH(5,6,15)/20:5(5Z,8Z,11Z,14Z,17Z)); PA(20:5(7Z,9Z,11E,13E,17Z)-3OH(5,6,15)/21:0); PA(20:5(7Z,9Z,11E,13E,17Z)-3OH(5,6,15)/22:0); PA(20:5(7Z,9Z,11E,13E,17Z)-3OH(5,6,15)/22:1(13Z)); PA(20:5(7Z,9Z,11E,13E,17Z)-3OH(5,6,15)/22:2(13Z,16Z)); PA(20:5(7Z,9Z,11E,13E,17Z)-3OH(5,6,15)/22:4(7Z,10Z,13Z,16Z)); PA(20:5(7Z,9Z,11E,13E,17Z)-3OH(5,6,15)/22:5(4Z,7Z,10Z,13Z,16Z)); PA(20:5(7Z,9Z,11E,13E,17Z)-3OH(5,6,15)/22:5(7Z,10Z,13Z,16Z,19Z)); PA(20:5(7Z,9Z,11E,13E,17Z)-3OH(5,6,15)/22:6(4Z,7Z,10Z,13Z,16Z,19Z)); PA(20:5(7Z,9Z,11E,13E,17Z)-3OH(5,6,15)/24:0); PA(20:5(7Z,9Z,11E,13E,17Z)-3OH(5,6,15)/24:1(15Z)); PA(20:5(7Z,9Z,11E,13E,17Z)-3OH(5,6,15)/2:0); PA(20:5(7Z,9Z,11E,13E,17Z)-3OH(5,6,15)/8:0); PA(20:5(7Z,9Z,11E,13E,17Z)-3OH(5,6,15)/a-13:0); PA(20:5(7Z,9Z,11E,13E,17Z)-3OH(5,6,15)/a-15:0); PA(20:5(7Z,9Z,11E,13E,17Z)-3OH(5,6,15)/a-17:0); PA(20:5(7Z,9Z,11E,13E,17Z)-3OH(5,6,15)/a-21:0); PA(20:5(7Z,9Z,11E,13E,17Z)-3OH(5,6,15)/a-25:0); PA(20:5(7Z,9Z,11E,13E,17Z)-3OH(5,6,15)/i-12:0); PA(20:5(7Z,9Z,11E,13E,17Z)-3OH(5,6,15)/i-13:0); PA(20:5(7Z,9Z,11E,13E,17Z)-3OH(5,6,15)/i-14:0); PA(20:5(7Z,9Z,11E,13E,17Z)-3OH(5,6,15)/i-15:0); PA(20:5(7Z,9Z,11E,13E,17Z)-3OH(5,6,15)/i-16:0); PA(20:5(7Z,9Z,11E,13E,17Z)-3OH(5,6,15)/i-17:0); PA(20:5(7Z,9Z,11E,13E,17Z)-3OH(5,6,15)/i-18:0); PA(20:5(7Z,9Z,11E,13E,17Z)-3OH(5,6,15)/i-19:0); PA(20:5(7Z,9Z,11E,13E,17Z)-3OH(5,6,15)/i-20:0); PA(20:5(7Z,9Z,11E,13E,17Z)-3OH(5,6,15)/i-21:0); PA(20:5(7Z,9Z,11E,13E,17Z)-3OH(5,6,15)/i-22:0); PA(20:5(7Z,9Z,11E,13E,17Z)-3OH(5,6,15)/i-24:0); PA(20:5(7Z,9Z,11E,13E,17Z)-3OH(5,6,15)/P-16:0); PA(21:0/10:0); PA(21:0/12:0); PA(21:0/13:0); PA(21:0/14:0); PA(21:0/15:0); PA(21:0/16:0); PA(21:0/17:0); PA(21:0/18:0); PA(21:0/18:1(12Z)-2OH(9,10)); PA(21:0/18:1(12Z)-O(9S,10R)); PA(21:0/18:1(9Z)-O(12,13)); PA(21:0/18:2(10E,12Z)+=O(9)); PA(21:0/18:2(9Z,11E)+=O(13)); PA(21:0/18:3(10,12,15)-OH(9)); PA(21:0/18:3(9,11,15)-OH(13)); PA(21:0/19:0); PA(21:0/20:0); PA(21:0/20:3(5Z,11Z,14Z)-O(8,9)); PA(21:0/20:3(5Z,8Z,11Z)-O(14R,15S)); PA(21:0/20:3(5Z,8Z,14Z)-O(11S,12R)); PA(21:0/20:3(6,8,11)-OH(5)); PA(21:0/20:3(8Z,11Z,14Z)-2OH(5,6)); PA(21:0/20:3(8Z,11Z,14Z)-O(5,6)); PA(21:0/20:4(5E,8Z,12Z,14Z)-OH(11R)); PA(21:0/20:4(5Z,7E,11Z,14Z)-OH(9)); PA(21:0/20:4(5Z,8Z,10E,14Z)-OH(12S)); PA(21:0/20:4(5Z,8Z,11Z,13E)+=O(15)); PA(21:0/20:4(5Z,8Z,11Z,13E)-OH(15S)); PA(21:0/20:4(5Z,8Z,11Z,14Z)-OH(16R)); PA(21:0/20:4(5Z,8Z,11Z,14Z)-OH(17)); PA(21:0/20:4(5Z,8Z,11Z,14Z)-OH(18R)); PA(21:0/20:4(5Z,8Z,11Z,14Z)-OH(19S)); PA(21:0/20:4(5Z,8Z,11Z,14Z)-OH(20)); PA(21:0/20:4(6E,8Z,11Z,13E)-2OH(5S,15S)); PA(21:0/20:4(6E,8Z,11Z,14Z)+=O(5)); PA(21:0/20:4(6E,8Z,11Z,14Z)-OH(5S)); PA(21:0/20:4(6Z,8E,10E,14Z)-2OH(5S,12R)); PA(21:0/20:4(7E,9E,11Z,13E)-3OH(5S,6R,15S)); PA(21:0/20:4(8Z,11Z,14Z,17Z)-2OH(5S,6R)); PA(21:0/20:5(5Z,8Z,10E,14Z,17Z)-OH(12)); PA(21:0/20:5(5Z,8Z,11Z,14Z,16E)-OH(18)); PA(21:0/20:5(5Z,8Z,11Z,14Z,16E)-OH(18R)); PA(21:0/20:5(6E,8Z,11Z,14Z,17Z)-OH(5)); PA(21:0/20:5(7Z,9Z,11E,13E,17Z)-3OH(5,6,15)); PA(21:0/21:0); PA(21:0/22:0); PA(21:0/22:5(4Z,7Z,10Z,13Z,19Z)-O(16,17)); PA(21:0/22:6(4Z,7Z,10Z,12E,16Z,19Z)-OH(14)); PA(21:0/22:6(4Z,7Z,11E,13Z,15E,19Z)-2OH(10S,17)); PA(21:0/22:6(4Z,8Z,10Z,13Z,16Z,19Z)-OH(7)); PA(21:0/22:6(5Z,7Z,10Z,13Z,16Z,19Z)-OH(4)); PA(21:0/22:6(5Z,8E,10Z,13Z,15E,19Z)-2OH(7S, 17S)); PA(21:0/5-iso PGF2VI); PA(21:0/6 keto-PGF1alpha); PA(21:0/8:0); PA(21:0/a-13:0); PA(21:0/a-15:0); PA(21:0/a-17:0); PA(21:0/a-21:0); PA(21:0/a-25:0); PA(21:0/i-12:0); PA(21:0/i-13:0); PA(21:0/i-14:0); PA(21:0/i-15:0); PA(21:0/i-16:0); PA(21:0/i-17:0); PA(21:0/i-18:0); PA(21:0/i-19:0); PA(21:0/i-20:0); PA(21:0/i-21:0); PA(21:0/i-22:0); PA(21:0/i-24:0); PA(21:0/LTE4); PA(21:0/PGD1); PA(21:0/PGD2); PA(21:0/PGE1); PA(21:0/PGE2); PA(21:0/PGF1alpha); PA(21:0/PGF2alpha); PA(21:0/PGJ2); PA(21:0/TXB2); PA(22:0/10:0); PA(22:0/12:0); PA(22:0/13:0); PA(22:0/14:0); PA(22:0/14:1(9Z)); PA(22:0/15:0); PA(22:0/16:0); PA(22:0/16:1(9Z)); PA(22:0/17:0); PA(22:0/18:0); PA(22:0/18:1(11Z)); PA(22:0/18:1(12Z)-2OH(9,10)); PA(22:0/18:1(12Z)-O(9S,10R)); PA(22:0/18:1(9Z)); PA(22:0/18:1(9Z)-O(12,13)); PA(22:0/18:2(10E,12Z)+=O(9)); PA(22:0/18:2(9Z,11E)+=O(13)); PA(22:0/18:2(9Z,12Z)); PA(22:0/18:3(10,12,15)-OH(9)); PA(22:0/18:3(6Z,9Z,12Z)); PA(22:0/18:3(9,11,15)-OH(13)); PA(22:0/18:3(9Z,12Z,15Z)); PA(22:0/18:4(6Z,9Z,12Z,15Z)); PA(22:0/19:0); PA(22:0/20:0); PA(22:0/20:1(11Z)); PA(22:0/20:2(11Z,14Z)); PA(22:0/20:3(5Z,11Z,14Z)-O(8,9)); PA(22:0/20:3(5Z,8Z,11Z)); PA(22:0/20:3(5Z,8Z,11Z)-O(14R,15S)); PA(22:0/20:3(5Z,8Z,14Z)-O(11S,12R)); PA(22:0/20:3(6,8,11)-OH(5)); PA(22:0/20:3(8Z,11Z,14Z)); PA(22:0/20:3(8Z,11Z,14Z)-2OH(5,6)); PA(22:0/20:3(8Z,11Z,14Z)-O(5,6)); PA(22:0/20:4(5E,8Z,12Z,14Z)-OH(11R)); PA(22:0/20:4(5Z,7E,11Z,14Z)-OH(9)); PA(22:0/20:4(5Z,8Z,10E,14Z)-OH(12S)); PA(22:0/20:4(5Z,8Z,11Z,13E)+=O(15)); PA(22:0/20:4(5Z,8Z,11Z,13E)-OH(15S)); PA(22:0/20:4(5Z,8Z,11Z,14Z)); PA(22:0/20:4(5Z,8Z,11Z,14Z)-OH(16R)); PA(22:0/20:4(5Z,8Z,11Z,14Z)-OH(17)); PA(22:0/20:4(5Z,8Z,11Z,14Z)-OH(18R)); PA(22:0/20:4(5Z,8Z,11Z,14Z)-OH(19S)); PA(22:0/20:4(5Z,8Z,11Z,14Z)-OH(20)); PA(22:0/20:4(6E,8Z,11Z,13E)-2OH(5S,15S)); PA(22:0/20:4(6E,8Z,11Z,14Z)+=O(5)); PA(22:0/20:4(6E,8Z,11Z,14Z)-OH(5S)); PA(22:0/20:4(6Z,8E,10E,14Z)-2OH(5S,12R)); PA(22:0/20:4(7E,9E,11Z,13E)-3OH(5S,6R,15S)); PA(22:0/20:4(8Z,11Z,14Z,17Z)); PA(22:0/20:4(8Z,11Z,14Z,17Z)-2OH(5S,6R)); PA(22:0/20:5(5Z,8Z,10E,14Z,17Z)-OH(12)); PA(22:0/20:5(5Z,8Z,11Z,14Z,16E)-OH(18)); PA(22:0/20:5(5Z,8Z,11Z,14Z,16E)-OH(18R)); PA(22:0/20:5(5Z,8Z,11Z,14Z,17Z)); PA(22:0/20:5(6E,8Z,11Z,14Z,17Z)-OH(5)); PA(22:0/20:5(7Z,9Z,11E,13E,17Z)-3OH(5,6,15)); PA(22:0/21:0); PA(22:0/22:0); PA(22:0/22:1(13Z)); PA(22:0/22:2(13Z,16Z)); PA(22:0/22:4(7Z,10Z,13Z,16Z)); PA(22:0/22:5(4Z,7Z,10Z,13Z,16Z)); PA(22:0/22:5(4Z,7Z,10Z,13Z,19Z)-O(16,17)); PA(22:0/22:5(7Z,10Z,13Z,16Z,19Z)); PA(22:0/22:6(4Z,7Z,10Z,12E,16Z,19Z)-OH(14)); PA(22:0/22:6(4Z,7Z,10Z,13E,15E,19Z)-OH(17)); PA(22:0/22:6(4Z,7Z,10Z,13Z,16Z,19Z)); PA(22:0/22:6(4Z,7Z,11E,13Z,15E,19Z)-2OH(10S,17)); PA(22:0/22:6(4Z,8Z,10Z,13Z,16Z,19Z)-OH(7)); PA(22:0/22:6(5Z,7Z,10Z,13Z,16Z,19Z)-OH(4)); PA(22:0/22:6(5Z,8E,10Z,13Z,15E,19Z)-2OH(7S, 17S)); PA(22:0/24:0); PA(22:0/24:1(15Z)); PA(22:0/5-iso PGF2VI); PA(22:0/6 keto-PGF1alpha); PA(22:0/8:0); PA(22:0/a-13:0); PA(22:0/a-15:0); PA(22:0/a-17:0); PA(22:0/a-21:0); PA(22:0/a-25:0); PA(22:0/i-12:0); PA(22:0/i-13:0); PA(22:0/i-14:0); PA(22:0/i-15:0); PA(22:0/i-16:0); PA(22:0/i-17:0); PA(22:0/i-18:0); PA(22:0/i-19:0); PA(22:0/i-20:0); PA(22:0/i-21:0); PA(22:0/i-22:0); PA(22:0/i-24:0); PA(22:0/LTE4); PA(22:0/PGD1); PA(22:0/PGD2); PA(22:0/PGE1); PA(22:0/PGE2); PA(22:0/PGF1alpha); PA(22:0/PGF2alpha); PA(22:0/PGJ2); PA(22:0/TXB2); PA(22:1(13Z)/14:0); PA(22:1(13Z)/14:1(9Z)); PA(22:1(13Z)/15:0); PA(22:1(13Z)/16:0); PA(22:1(13Z)/16:1(9Z)); PA(22:1(13Z)/18:0); PA(22:1(13Z)/18:1(11Z)); PA(22:1(13Z)/18:1(12Z)-2OH(9,10)); PA(22:1(13Z)/18:1(12Z)-O(9S,10R)); PA(22:1(13Z)/18:1(9Z)); PA(22:1(13Z)/18:1(9Z)-O(12,13)); PA(22:1(13Z)/18:2(10E,12Z)+=O(9)); PA(22:1(13Z)/18:2(9Z,11E)+=O(13)); PA(22:1(13Z)/18:2(9Z,12Z)); PA(22:1(13Z)/18:3(10,12,15)-OH(9)); PA(22:1(13Z)/18:3(6Z,9Z,12Z)); PA(22:1(13Z)/18:3(9,11,15)-OH(13)); PA(22:1(13Z)/18:3(9Z,12Z,15Z)); PA(22:1(13Z)/18:4(6Z,9Z,12Z,15Z)); PA(22:1(13Z)/19:2(10Z,13Z)); PA(22:1(13Z)/20:0); PA(22:1(13Z)/20:1(11Z)); PA(22:1(13Z)/20:2(11Z,14Z)); PA(22:1(13Z)/20:3(5Z,11Z,14Z)-O(8,9)); PA(22:1(13Z)/20:3(5Z,8Z,11Z)); PA(22:1(13Z)/20:3(5Z,8Z,11Z)-O(14R,15S)); PA(22:1(13Z)/20:3(5Z,8Z,14Z)-O(11S,12R)); PA(22:1(13Z)/20:3(6,8,11)-OH(5)); PA(22:1(13Z)/20:3(8Z,11Z,14Z)); PA(22:1(13Z)/20:3(8Z,11Z,14Z)-2OH(5,6)); PA(22:1(13Z)/20:3(8Z,11Z,14Z)-O(5,6)); PA(22:1(13Z)/20:4(5E,8Z,12Z,14Z)-OH(11R)); PA(22:1(13Z)/20:4(5Z,7E,11Z,14Z)-OH(9)); PA(22:1(13Z)/20:4(5Z,8Z,10E,14Z)-OH(12S)); PA(22:1(13Z)/20:4(5Z,8Z,11Z,13E)+=O(15)); PA(22:1(13Z)/20:4(5Z,8Z,11Z,13E)-OH(15S)); PA(22:1(13Z)/20:4(5Z,8Z,11Z,14Z)); PA(22:1(13Z)/20:4(5Z,8Z,11Z,14Z)-OH(16R)); PA(22:1(13Z)/20:4(5Z,8Z,11Z,14Z)-OH(17)); PA(22:1(13Z)/20:4(5Z,8Z,11Z,14Z)-OH(18R)); PA(22:1(13Z)/20:4(5Z,8Z,11Z,14Z)-OH(19S)); PA(22:1(13Z)/20:4(5Z,8Z,11Z,14Z)-OH(20)); PA(22:1(13Z)/20:4(6E,8Z,11Z,13E)-2OH(5S,15S)); PA(22:1(13Z)/20:4(6E,8Z,11Z,14Z)+=O(5)); PA(22:1(13Z)/20:4(6E,8Z,11Z,14Z)-OH(5S)); PA(22:1(13Z)/20:4(6Z,8E,10E,14Z)-2OH(5S,12R)); PA(22:1(13Z)/20:4(7E,9E,11Z,13E)-3OH(5S,6R,15S)); PA(22:1(13Z)/20:4(8Z,11Z,14Z,17Z)); PA(22:1(13Z)/20:4(8Z,11Z,14Z,17Z)-2OH(5S,6R)); PA(22:1(13Z)/20:5(5Z,8Z,10E,14Z,17Z)-OH(12)); PA(22:1(13Z)/20:5(5Z,8Z,11Z,14Z,16E)-OH(18)); PA(22:1(13Z)/20:5(5Z,8Z,11Z,14Z,16E)-OH(18R)); PA(22:1(13Z)/20:5(5Z,8Z,11Z,14Z,17Z)); PA(22:1(13Z)/20:5(6E,8Z,11Z,14Z,17Z)-OH(5)); PA(22:1(13Z)/20:5(7Z,9Z,11E,13E,17Z)-3OH(5,6,15)); PA(22:1(13Z)/22:0); PA(22:1(13Z)/22:1(13Z)); PA(22:1(13Z)/22:2(13Z,16Z)); PA(22:1(13Z)/22:4(7Z,10Z,13Z,16Z)); PA(22:1(13Z)/22:5(4Z,7Z,10Z,13Z,16Z)); PA(22:1(13Z)/22:5(4Z,7Z,10Z,13Z,19Z)-O(16,17)); PA(22:1(13Z)/22:5(7Z,10Z,13Z,16Z,19Z)); PA(22:1(13Z)/22:6(4Z,7Z,10Z,12E,16Z,19Z)-OH(14)); PA(22:1(13Z)/22:6(4Z,7Z,10Z,13E,15E,19Z)-OH(17)); PA(22:1(13Z)/22:6(4Z,7Z,10Z,13Z,16Z,19Z)); PA(22:1(13Z)/22:6(4Z,7Z,11E,13Z,15E,19Z)-2OH(10S,17)); PA(22:1(13Z)/22:6(4Z,8Z,10Z,13Z,16Z,19Z)-OH(7)); PA(22:1(13Z)/22:6(5Z,7Z,10Z,13Z,16Z,19Z)-OH(4)); PA(22:1(13Z)/22:6(5Z,8E,10Z,13Z,15E,19Z)-2OH(7S, 17S)); PA(22:1(13Z)/24:0); PA(22:1(13Z)/24:1(15Z)); PA(22:1(13Z)/5-iso PGF2VI); PA(22:1(13Z)/6 keto-PGF1alpha); PA(22:1(13Z)/LTE4); PA(22:1(13Z)/PGD1); PA(22:1(13Z)/PGD2); PA(22:1(13Z)/PGE1); PA(22:1(13Z)/PGE2); PA(22:1(13Z)/PGF1alpha); PA(22:1(13Z)/PGF2alpha); PA(22:1(13Z)/PGJ2); PA(22:1(13Z)/TXB2); PA(22:2(13Z,16Z)/14:0); PA(22:2(13Z,16Z)/14:1(9Z)); PA(22:2(13Z,16Z)/15:0); PA(22:2(13Z,16Z)/16:0); PA(22:2(13Z,16Z)/16:1(9Z)); PA(22:2(13Z,16Z)/18:0); PA(22:2(13Z,16Z)/18:1(11Z)); PA(22:2(13Z,16Z)/18:1(12Z)-2OH(9,10)); PA(22:2(13Z,16Z)/18:1(12Z)-O(9S,10R)); PA(22:2(13Z,16Z)/18:1(9Z)); PA(22:2(13Z,16Z)/18:1(9Z)-O(12,13)); PA(22:2(13Z,16Z)/18:2(10E,12Z)+=O(9)); PA(22:2(13Z,16Z)/18:2(9Z,11E)+=O(13)); PA(22:2(13Z,16Z)/18:2(9Z,12Z)); PA(22:2(13Z,16Z)/18:3(10,12,15)-OH(9)); PA(22:2(13Z,16Z)/18:3(6Z,9Z,12Z)); PA(22:2(13Z,16Z)/18:3(9,11,15)-OH(13)); PA(22:2(13Z,16Z)/18:3(9Z,12Z,15Z)); PA(22:2(13Z,16Z)/18:4(6Z,9Z,12Z,15Z)); PA(22:2(13Z,16Z)/20:0); PA(22:2(13Z,16Z)/20:1(11Z)); PA(22:2(13Z,16Z)/20:2(11Z,14Z)); PA(22:2(13Z,16Z)/20:3(5Z,11Z,14Z)-O(8,9)); PA(22:2(13Z,16Z)/20:3(5Z,8Z,11Z)); PA(22:2(13Z,16Z)/20:3(5Z,8Z,11Z)-O(14R,15S)); PA(22:2(13Z,16Z)/20:3(5Z,8Z,14Z)-O(11S,12R)); PA(22:2(13Z,16Z)/20:3(6,8,11)-OH(5)); PA(22:2(13Z,16Z)/20:3(8Z,11Z,14Z)); PA(22:2(13Z,16Z)/20:3(8Z,11Z,14Z)-2OH(5,6)); PA(22:2(13Z,16Z)/20:3(8Z,11Z,14Z)-O(5,6)); PA(22:2(13Z,16Z)/20:4(5E,8Z,12Z,14Z)-OH(11R)); PA(22:2(13Z,16Z)/20:4(5Z,7E,11Z,14Z)-OH(9)); PA(22:2(13Z,16Z)/20:4(5Z,8Z,10E,14Z)-OH(12S)); PA(22:2(13Z,16Z)/20:4(5Z,8Z,11Z,13E)+=O(15)); PA(22:2(13Z,16Z)/20:4(5Z,8Z,11Z,13E)-OH(15S)); PA(22:2(13Z,16Z)/20:4(5Z,8Z,11Z,14Z)); PA(22:2(13Z,16Z)/20:4(5Z,8Z,11Z,14Z)-OH(16R)); PA(22:2(13Z,16Z)/20:4(5Z,8Z,11Z,14Z)-OH(17)); PA(22:2(13Z,16Z)/20:4(5Z,8Z,11Z,14Z)-OH(18R)); PA(22:2(13Z,16Z)/20:4(5Z,8Z,11Z,14Z)-OH(19S)); PA(22:2(13Z,16Z)/20:4(5Z,8Z,11Z,14Z)-OH(20)); PA(22:2(13Z,16Z)/20:4(6E,8Z,11Z,13E)-2OH(5S,15S)); PA(22:2(13Z,16Z)/20:4(6E,8Z,11Z,14Z)+=O(5)); PA(22:2(13Z,16Z)/20:4(6E,8Z,11Z,14Z)-OH(5S)); PA(22:2(13Z,16Z)/20:4(6Z,8E,10E,14Z)-2OH(5S,12R)); PA(22:2(13Z,16Z)/20:4(7E,9E,11Z,13E)-3OH(5S,6R,15S)); PA(22:2(13Z,16Z)/20:4(8Z,11Z,14Z,17Z)); PA(22:2(13Z,16Z)/20:4(8Z,11Z,14Z,17Z)-2OH(5S,6R)); PA(22:2(13Z,16Z)/20:5(5Z,8Z,10E,14Z,17Z)-OH(12)); PA(22:2(13Z,16Z)/20:5(5Z,8Z,11Z,14Z,16E)-OH(18)); PA(22:2(13Z,16Z)/20:5(5Z,8Z,11Z,14Z,16E)-OH(18R)); PA(22:2(13Z,16Z)/20:5(5Z,8Z,11Z,14Z,17Z)); PA(22:2(13Z,16Z)/20:5(6E,8Z,11Z,14Z,17Z)-OH(5)); PA(22:2(13Z,16Z)/20:5(7Z,9Z,11E,13E,17Z)-3OH(5,6,15)); PA(22:2(13Z,16Z)/22:0); PA(22:2(13Z,16Z)/22:1(13Z)); PA(22:2(13Z,16Z)/22:2(13Z,16Z)); PA(22:2(13Z,16Z)/22:4(7Z,10Z,13Z,16Z)); PA(22:2(13Z,16Z)/22:5(4Z,7Z,10Z,13Z,16Z))

Protein: Diacylglycerol kinase delta (gene DGKD, UniProt Q16760, HMDBP00234, locus 2q37.1); also called 130 kDa diacylglycerol kinase, DAG kinase delta, DGK-delta, Diglyceride kinase delta (part 9 of 13)